One subsystem of 374_genome (pavan-kumar-s/community_modelling), a genome-scale metabolic model of an organism or community that the file does not name: 8 reactions and 3 genes.

reaction | equation | compartment | EC | gene rule | PMID
diphosphate:D-fructose-6-phosphate 1-phosphotransferase | PPi + D-fructose-6-phosphate → H+ + Phosphate + D-fructose-1,6-bisphosphate | cytosol | 2.7.1.90 | NODE_1_194762_193743 | -
D-fructose-1,6-bisphosphate D-glyceraldehyde-3-phosphate-lyase (glycerone-phosphate-forming) | D-fructose-1,6-bisphosphate ⇌ Glycerone-phosphate + Glyceraldehyde3-phosphate | cytosol | 4.1.2.13, 4.1.2.7 | NODE_2_430677_429817 | -
Sedoheptulose 1,7-bisphosphate D-glyceraldehyde-3-phosphate-lyase | Sedoheptulose 1,7-bisphosphate ⇌ Glycerone-phosphate + D-Erythrose4-phosphate | cytosol | 4.1.2.13, 4.1.2.7 | NODE_2_430677_429817 | -
D-Fructose 1-phosphate D-glyceraldehyde-3-phosphate-lyase | D-fructose-1-phosphate ⇌ Glycerone-phosphate + D-Glyceraldehyde | cytosol | 4.1.2.13, 4.1.2.7 | NODE_2_430677_429817 | -
beta-D-fructose-1,6-bisphosphate D-glyceraldehyde-3-phosphate-lyase (glycerone-phosphate-forming) | 1,6-di-O-phosphonato-beta-D-fructofuranose ⇌ Glycerone-phosphate + Glyceraldehyde3-phosphate | cytosol | 4.1.2.13, 4.1.2.7 | NODE_2_430677_429817 | -
D-Ribulose-5-phosphate 3-epimerase | D-Ribulose5-phosphate ⇌ D-Xylulose5-phosphate | cytosol | 5.1.3.1 | NODE_1_868908_868285 | -
diphosphate:beta-D-fructose-6-phosphate 1-phosphotransferase | PPi + 6-O-phosphonato-beta-D-fructofuranose → H+ + Phosphate + 1,6-di-O-phosphonato-beta-D-fructofuranose | cytosol | 2.7.1.90 | NODE_1_194762_193743 | -
Ribulose Phosphate 3 Epimerase | L-ribulose-5-phosphate ⇌ L-Xylulose 5-phosphate | cytosol | 5.1.3.1 | NODE_1_868908_868285 | -

Subsystem: pentose phosphate pathway (non-oxidative branch) II